Synthesis and degradation of ketone bodies in Methylocystis bryophila
Subsystem of mbry_add_from_modelseed_3_2 (xinlia/BuildGEM), a genome-scale metabolic model of Methylocystis bryophila. It holds 3 reactions.
The model file names no subsystems; reactions are grouped by the subsystem or pathway that their identifiers have in BiGG, VMH, KEGG or MetaCyc, so a group may be only a fragment of its pathway.

1. (S)-3-hydroxy-3-methylglutaryl-CoA acetoacetate-lyase (acetyl-CoA-forming) (rxn00991_c0), EC 4.1.3.4
   HMG-CoA => Acetoacetate + Acetyl-CoA  (cytosol)

2. (R)-3-Hydroxybutanoate:NAD+ oxidoreductase (rxn00992_c0), EC 1.1.1.30
   (R)-3-Hydroxybutanoate + NAD <=> NADH + H+ + Acetoacetate  (cytosol)

3. Acetoacetate carboxy-lyase (acetone-forming) (rxn00995_c0), EC 4.1.1.4
   H+ + Acetoacetate => Acetone + CO2  (cytosol)